One subsystem of bin_006 (David-Lee86/min-com-choc), a genome-scale metabolic model of an organism or community that the file does not name: 6 reactions and 9 genes.

1. GTP 8,9-lyase (cyclic pyranopterin monophosphate-forming)
   S-adenosyl-L-methionine + GTP + a reduced two electron carrier => (8S)-3',8-cyclo-7,8-dihydroguanosine 5'-triphosphate + L-methionine + 5'-deoxyadenosine + an oxidized electron carrier + H+  (cytosol)
   Genes: (bin_006_contig33_238596_239360_+) or (bin_006_contig33_238375_238665_+)

2. RXN-17809
   (8S)-3',8-cyclo-7,8-dihydroguanosine 5'-triphosphate => cyclic pyranopterin phosphate + diphosphate  (cytosol)
   Genes: bin_006_contig33_239893_240216_+

3. MPT synthase
   cyclic pyranopterin phosphate + 2 a thiocarboxylated + H2O => molybdopterin + 2 a small subunit of molybdopterin synthase + 4 H+  (cytosol)
   Genes: bin_006_contig33_240621_241088_+

4. ATP:molybdopterin-synthase adenylyltransferase
   a small subunit of molybdopterin synthase + ATP + H+ => a carboxy-adenylated + diphosphate  (cytosol)
   Genes: (bin_006_contig47_15223_15561_+) or (bin_006_contig33_269255_270016_-) or (bin_006_contig47_14829_15092_+)

5. Cnx5 (gene name)
   a carboxy-adenylated + a [molybdopterin synthase sulfurtransferase]-S-sulfanyl-L-cysteine + a reduced two electron carrier => a thiocarboxylated + a [molybdopterin synthase sulfurtransferase]-L-cysteine + AMP + an oxidized electron carrier + H+  (cytosol)

6. IscS
   L-cysteine + a [molybdopterin synthase sulfurtransferase]-L-cysteine => L-alanine + a [molybdopterin synthase sulfurtransferase]-S-sulfanyl-L-cysteine  (cytosol)
   Genes: (bin_006_contig52_151551_151907_-) or (bin_006_contig52_151942_152766_-)

Subsystem: molybdopterin biosynthesis